Path2Models BMID000000140676: Folate biosynthesis
Organism: Pyrolobus fumarii (strain DSM 11204 / 1A)
9 reactions and 9 genes.
The model assigns no subsystems; reactions are grouped by the KEGG pathway of their KEGG reaction, so a group may be only a fragment of its pathway. Arrows are two-way because the pipeline did not curate directions.

1. GTP 8,9-hydrolase, EC 3.5.4.16
   H(+) + H2O + GTP <-> Formamidopyrimidine nucleoside triphosphate  (intracellular)
   Genes: folE

2. formamidopyrimidine nucleoside triphosphate amidohydrolase, EC 3.5.4.16
   H2O + Formamidopyrimidine nucleoside triphosphate <-> 2 H(+) + formate + triaminopyrimidine triphosphate  (intracellular)
   Genes: folE

3. 2,5-Diaminopyrimidine nucleoside triphosphate mutase, EC 3.5.4.16
   H(+) + triaminopyrimidine triphosphate <-> 2,5-Diamino-6-(5'-triphosphoryl-3',4'-trihydroxy-2'-oxopentyl)- amino-4-oxopyrimidine  (intracellular)
   Genes: folE

4. 2-Amino-4-hydroxy-6-(erythro-1,2,3-trihydroxypropyl) dihydropteridine triphosphate hydrolase, EC 3.5.4.16
   H(+) + H2O + 7,8-dihydroneopterin 3'-triphosphate(4-) <-> 2,5-Diamino-6-(5'-triphosphoryl-3',4'-trihydroxy-2'-oxopentyl)- amino-4-oxopyrimidine  (intracellular)
   Genes: folE

5. GTP 8,9-lyase (cyclic pyranopterin monophosphate-forming), EC 4.1.99.18
   H2O + GTP <-> diphosphate(3-) + cyclic pyranopterin monophosphate hydrate  (intracellular)
   Genes: moaA or moaC

6. R09395
   cyclic pyranopterin monophosphate hydrate + 2 a sulfur acceptor <-> Molybdopterin  (intracellular)
   Genes: PYRFU_RS01285 or PYRFU_RS08860 or PYRFU_RS08870

7. 7-carboxy-7-carbaguanine:ammonia ligase (ADP-forming), EC 6.3.4.20
   H(+) + H2O + 7-cyano-7-deazaguanine + ADP + phosphate <-> NH4(+) + ATP + 7-carboxy-7-deazaguanine  (intracellular)
   Genes: PYRFU_RS00365

8. 2-amino-4-hydroxy-6-(erythro-1,2,3-trihydroxypropyl) dihydropteridine triphosphate lyase, EC 4.2.3.12
   H(+) + triphosphate(4-) + 6-pyruvoyl-5,6,7,8-tetrahydropterin <-> H(+) + 7,8-dihydroneopterin 3'-triphosphate(4-)  (intracellular)
   Genes: PYRFU_RS03995 or PYRFU_RS04935

9. 7,8-dihydroneopterin 3'-triphosphate acetaldehyde-lyase (6-carboxy-5,6,7,8-tetrahydropterin and triphosphate-forming), EC 4.1.2.50
   H(+) + H2O + 7,8-dihydroneopterin 3'-triphosphate(4-) <-> 2 H(+) + 6-carboxy-5,6,7,8-tetrahydropterin + triphosphate(4-) + acetaldehyde  (intracellular)
   Genes: PYRFU_RS03995 or PYRFU_RS04935

Genes: folE, PYRFU_RS03995, PYRFU_RS04935, moaA, moaC, PYRFU_RS01285, PYRFU_RS08860, PYRFU_RS08870, PYRFU_RS00365